One subsystem of Path2Models BMID000000140765, a genome-scale metabolic model of Agrobacterium tumefaciens (strain C58 / ATCC 33970): 3 reactions and 2 genes.
The model assigns no subsystems; reactions are grouped by the KEGG pathway of their KEGG reaction, so a group may be only a fragment of its pathway. Arrows are two-way because the pipeline did not curate directions.

- D-argininium(1+) + a 2-oxocarboxylate ⇌ 5-guanidino-2-oxopentanoate + a D-amino acid in the intracellular. D-Arginine:2-oxoglutarate aminotransferase (EC 2.6.1.21), encoded by ATU_RS12235 [Atu2511] or ATU_RS26135 [Atu5473].
- D-ornithinium(1+) + a 2-oxocarboxylate ⇌ 5-amino-2-oxopentanoic acid zwitterion + a D-amino acid in the intracellular. D-Ornithine:2-oxoglutarate aminotransferase (EC 2.6.1.21), encoded by ATU_RS12235 [Atu2511] or ATU_RS26135 [Atu5473].
- NH4(+) + 5-amino-2-oxopentanoic acid zwitterion + hydrogen peroxide ⇌ D-ornithinium(1+) + H2O + dioxygen in the intracellular. D-Ornithine:oxygen oxidoreductase (deaminating) (EC 1.4.3.3), encoded by ATU_RS12235 [Atu2511] or ATU_RS26135 [Atu5473].

Genes: ATU_RS12235, ATU_RS26135

Subsystem: D-Arginine and D-ornithine metabolism